ER (cumbof/muODE): L-asparagine biosynthesis III (tRNA-dependent)
Organism: an organism or community that the file does not name
7 reactions and 5 genes.

- H2O + L-Glutamine => NH3 + L-Glutamate in the cytosol. L-Glutamine amidohydrolase (EC 3.5.1.38, 3.5.1.2), encoded by CP001107_1_1277.
- H2O + D-Glutamine => NH3 + D-Glutamate in the cytosol. D-Glutamine amidohydrolase (EC 3.5.1.38, 3.5.1.2), encoded by CP001107_1_1277.
- H2O + L-Asparagine => NH3 + L-Aspartate in the cytosol. L-Asparagine amidohydrolase (EC 3.5.1.38, 3.5.1.2), encoded by CP001107_1_1277.
- L-Aspartate => NH3 + Fumarate in the cytosol. L-Aspartate ammonia-lyase (EC 3.5.1.38, 3.5.1.2), encoded by CP001107_1_1277.
- ATP + L-Aspartate + tRNA(Asn) => PPi + H+ + AMP + Asp-tRNA(Asn) in the cytosol. L-Aspartate:tRNAAsn ligase (AMP-forming) (EC 6.1.1.23, 6.1.1.12), encoded by CP001107_1_1014 or CP001107_1_2590.
- 2 H2O + ATP + L-Glutamine + Asp-tRNA(Asn) => Phosphate + 2 H+ + ADP + L-Glutamate + L-Asparagine + tRNA(Asn) in the cytosol. asparaginyl-tRNA synthase (glutamine-hydrolysing) (EC 6.3.5.6), encoded by CP001107_1_1016 and CP001107_1_1017.
- ATP + L-Aspartate + tRNA(Asp) <=> PPi + H+ + AMP + L-Aspartyl-tRNA(Asp) in the cytosol. L-Aspartate:tRNA(Asp) ligase (AMP-forming) (EC 6.1.1.23, 6.1.1.12), encoded by CP001107_1_1014 or CP001107_1_2590.